cerevisiaeMod1a (notblank/Sacaromises-B-and-C): tRNA charging
Organism: Saccharomyces cerevisiae S288C
33 reactions and 35 genes.
The model file names no subsystems; reactions are grouped by the subsystem or pathway that their identifiers have in BiGG, VMH, KEGG or MetaCyc, so a group may be only a fragment of its pathway.

1. Alanyl-tRNA synthetase, EC 6.1.1.7
   L-Alanine + ATP + TRNA(Ala) => L-Alanyl-tRNA(Ala) + AMP + Diphosphate  (cytosol)
   Genes: ALA1

2. Arginyl-tRNA synthetase, EC 6.1.1.19
   L-Arginine + ATP + TRNA(Arg) => AMP + L-Arginyl-tRNA(Arg) + Diphosphate  (cytosol)
   Genes: YDR341C

3. Arginyl tRNA synthetase  mitochondrial, EC 6.1.1.19
   L-Arginine + ATP + TRNA(Arg) => AMP + L-Arginyl-tRNA(Arg) + Diphosphate  (mitochondria)
   Genes: MSR1

4. Asparaginyl-tRNA synthetase, EC 6.1.1.22
   L-Asparagine + ATP + TRNA Asn => AMP + L-Asparaginyl-tRNA(Asn) + Diphosphate  (cytosol)
   Genes: DED81

5. Asparaginyl tRNA synthetase  miotchondrial, EC 6.1.1.22
   L-Asparagine + ATP + TRNA Asn => AMP + L-Asparaginyl-tRNA(Asn) + Diphosphate  (mitochondria)
   Genes: SLM5

6. Aspartyl-tRNA synthetase, EC 6.1.1.12, 6.1.1.23
   L-Aspartate + ATP + TRNA(Asp) => AMP + L-Aspartyl-tRNA(Asp) + Diphosphate  (cytosol)
   Genes: DPS1

7. Aspartyl tRNA synthetase  mitochondrial, EC 6.1.1.12, 6.1.1.23
   L-Aspartate + ATP + TRNA(Asp) => AMP + L-Aspartyl-tRNA(Asp) + Diphosphate  (mitochondria)
   Genes: MSD1

8. Cysteinyl-tRNA synthetase, EC 6.1.1.15, 6.1.1.16
   ATP + L-Cysteine + TRNA(Cys) => AMP + L-Cysteinyl-tRNA(Cys) + Diphosphate  (cytosol)
   Genes: CRS1

9. Glutaminyl-tRNA synthetase, EC 6.1.1.18
   ATP + L-Glutamine + TRNA(Gln) => AMP + L-Glutaminyl-tRNA(Gln) + Diphosphate  (cytosol)
   Genes: GLN4

10. Glycyl-tRNA synthetase, EC 6.1.1.14
   ATP + Glycine + TRNA(Gly) => AMP + Glycyl-tRNA(Gly) + Diphosphate  (cytosol)
   Genes: GRS1 or GRS2

11. Histidyl-tRNA synthetase, EC 6.1.1.21
   ATP + L-Histidine + TRNA(His) => AMP + L-Histidyl-tRNA(His) + Diphosphate  (cytosol)
   Genes: HTS1

12. Histidyl tRNA synthetase  mitochondrial, EC 6.1.1.21
   ATP + L-Histidine + TRNA(His) => AMP + L-Histidyl-tRNA(His) + Diphosphate  (mitochondria)
   Genes: HTS1

13. Isoleucyl-tRNA synthetase, EC 6.1.1.5
   ATP + L-Isoleucine + TRNA(Ile) => AMP + L-Isoleucyl-tRNA(Ile) + Diphosphate  (cytosol)
   Genes: ILS1

14. Isoleucyl tRNA synthetase  mitochondrial, EC 6.1.1.5
   ATP + L-Isoleucine + TRNA(Ile) => AMP + L-Isoleucyl-tRNA(Ile) + Diphosphate  (mitochondria)
   Genes: ISM1

15. Leucyl-tRNA synthetase, EC 6.1.1.4
   ATP + L-Leucine + TRNA(Leu) => AMP + L-Leucyl-tRNA(Leu) + Diphosphate  (cytosol)
   Genes: CDC60

16. Leucyl tRNA synthetase  mitochondrial, EC 6.1.1.4
   ATP + L-Leucine + TRNA(Leu) => AMP + L-Leucyl-tRNA(Leu) + Diphosphate  (mitochondria)
   Genes: NAM2

17. Lysyl-tRNA synthetase, EC 6.1.1.6
   ATP + L-Lysine + TRNA(Lys) => AMP + L-Lysine-tRNA (Lys) + Diphosphate  (cytosol)
   Genes: KRS1

18. Lysyl tRNA synthetase  mitochondrial, EC 6.1.1.6
   ATP + L-Lysine + TRNA(Lys) => AMP + L-Lysine-tRNA (Lys) + Diphosphate  (mitochondria)
   Genes: MSK1

19. Methionyl-tRNA synthetase, EC 6.1.1.10
   ATP + L-Methionine + TRNA(Met) => AMP + L-Methionyl-tRNA (Met) + Diphosphate  (cytosol)
   Genes: MES1

20. Methionyl tRNA synthetase  mitochondrial, EC 6.1.1.10
   ATP + L-Methionine + TRNA(Met) => AMP + L-Methionyl-tRNA (Met) + Diphosphate  (mitochondria)
   Genes: MSM1

21. Methionyl tRNA formyltransferase  mitochondrial, EC 2.1.2.9
   10-Formyltetrahydrofolate + L-Methionyl-tRNA (Met) => N-Formylmethionyl-tRNA + H+ + 5,6,7,8-Tetrahydrofolate  (mitochondria)
   Genes: FMT1

22. Phenylalanyl-tRNA synthetase, EC 6.1.1.20
   ATP + L-Phenylalanine + TRNA(Phe) => AMP + L-Phenylalanyl-tRNA(Phe) + Diphosphate  (cytosol)
   Genes: FRS2 and FRS1

23. Phenylalanyl tRNA synthetase  mitochondrial, EC 6.1.1.20
   ATP + L-Phenylalanine + TRNA(Phe) => AMP + L-Phenylalanyl-tRNA(Phe) + Diphosphate  (mitochondria)
   Genes: MSF1

24. Prolyl-tRNA synthetase, EC 6.1.1.15
   ATP + L-Proline + TRNA(Pro) => AMP + Diphosphate + L-Prolyl-tRNA(Pro)  (cytosol)
   Genes: AIM10 or YHR020W

25. Seryl-tRNA synthetase, EC 6.1.1.11
   ATP + L-Serine + TRNA(Ser) => AMP + Diphosphate + L-Seryl-tRNA(Ser)  (cytosol)
   Genes: DIA4 or SES1

26. Threonyl-tRNA synthetase, EC 6.1.1.3
   ATP + L-Threonine + TRNA(Thr) => AMP + Diphosphate + L-Threonyl-tRNA(Thr)  (cytosol)
   Genes: THS1

27. Threonyl tRNA synthetase  mitochondrial, EC 6.1.1.3
   ATP + L-Threonine + TRNA(Thr) => AMP + Diphosphate + L-Threonyl-tRNA(Thr)  (mitochondria)
   Genes: MST1

28. Tryptophanyl-tRNA synthetase, EC 6.1.1.2
   ATP + TRNA(Trp) + L-Tryptophan => AMP + Diphosphate + L-Tryptophanyl-tRNA(Trp)  (cytosol)
   Genes: WRS1

29. Tryptophanyl tRNA synthetase  mitochondrial, EC 6.1.1.2
   ATP + TRNA(Trp) + L-Tryptophan => AMP + Diphosphate + L-Tryptophanyl-tRNA(Trp)  (mitochondria)
   Genes: MSW1

30. Tyrosyl-tRNA synthetase, EC 6.1.1.1
   ATP + TRNA(Tyr) + L-Tyrosine => AMP + Diphosphate + L-Tyrosyl-tRNA(Tyr)  (cytosol)
   Genes: TYS1

31. Tyrosyl tRNA synthetase  mitochondrial, EC 6.1.1.1
   ATP + TRNA(Tyr) + L-Tyrosine => AMP + Diphosphate + L-Tyrosyl-tRNA(Tyr)  (mitochondria)
   Genes: MSY1

32. Valyl-tRNA synthetase, EC 6.1.1.9
   ATP + TRNA(Val) + L-Valine => AMP + Diphosphate + L-Valyl-tRNA(Val)  (cytosol)
   Genes: VAS1

33. Valyl tRNA synthetase  mitochondrial, EC 6.1.1.9
   ATP + TRNA(Val) + L-Valine => AMP + Diphosphate + L-Valyl-tRNA(Val)  (mitochondria)
   Genes: VAS1